One subsystem of 195.3313 (emmamglass/Bacterial_Pathogens_GENRE_Database), a genome-scale metabolic model of Campylobacter coli: 13 reactions and 7 genes.
The model file names no subsystems; reactions are grouped by the subsystem or pathway that their identifiers have in BiGG, VMH, KEGG or MetaCyc, so a group may be only a fragment of its pathway.
Identifiers like ccq:N149_0325 are KEGG genes, often of other species, which seem to stand in for this genome's matching genes.

- 4-(Phosphonooxy)-threonine + 2-Oxoglutarate <=> 2-Oxo-3-hydroxy-4-phosphobutanoate + L-Glutamate in the cytosol. O-Phospho-4-hydroxy-L-threonine:2-oxoglutarate aminotransferase (EC 2.6.1.52), encoded by ccq:N149_0325.
- H2O + 4-(Phosphonooxy)-threonine => 4-Hydroxy-L-threonine + Phosphate in the cytosol. O-Phospho-4-hydroxy-L-threonine phospho-lyase (adding water) (EC 4.2.3.1), encoded by cjer:H730_04960.
- Pyridoxol + O2 => Pyridoxal + H2O2 in the cytosol. Pyridoxine:oxygen oxidoreductase (deaminating) (EC 1.1.3.12, 1.4.3.5), encoded by metz:METMT2_0748.
- ATP + Pyridoxal <=> ADP + Pyridoxal phosphate + H+ in the cytosol. Rxnbwi-11.D (EC 2.7.1.35), encoded by rsk:RSKD131_0231.
- Pyridoxol + NADP <=> NADPH + H+ + Pyridoxal in the cytosol. Pyridoxine:NADP+ 4-oxidoreductase (EC 1.1.1.65), no gene assigned.
- PM + H2O + O2 => NH3 + H2O2 + Pyridoxal in the cytosol. Pyridoxamine:oxygen oxidoreductase (deaminating) (EC 1.4.3.5), encoded by metz:METMT2_0748.
- ATP + Pyridoxol <=> ADP + H+ + Pyridoxine phosphate in the cytosol. 2.7.1.35 (Plastidal) (EC 2.7.1.-), encoded by rsk:RSKD131_0231.
- Pyridoxine phosphate + O2 => Pyridoxal phosphate + H2O2 in the cytosol. 1.4.3.5 (Plastidal), encoded by metz:METMT2_0748.
- ATP + PM <=> ADP + H+ + Pyridoxamine phosphate in the cytosol. 2.7.1.35 (Plastidal), encoded by rsk:RSKD131_0231.
- Pyridoxamine phosphate + H2O + O2 => NH3 + Pyridoxal phosphate + H2O2 in the cytosol. 1.4.3.5 (Plastidal), encoded by metz:METMT2_0748.
- NAD + 4-(Phosphonooxy)-threonine <=> 2-Amino-3-oxo-4-phosphonooxybutyrate + NADH + H+ in the cytosol. NAD-dependent threonine 4-phosphate dehydrogenase (EC 1.1.1.262), encoded by ccc:G157_02660 or rhj:HZY79_12550.
- H+ + 2-Amino-3-oxo-4-phosphonooxybutyrate => CO2 + 3-Amino-2-oxopropyl phosphate in the cytosol. rxn05116, encoded by ccc:G157_02660 or rhj:HZY79_12550.
- 3-Amino-2-oxopropyl phosphate + 1-deoxy-D-xylulose5-phosphate => 2 H2O + Phosphate + H+ + Pyridoxine phosphate in the cytosol. pyridoxine 5'-phosphate synthase (EC 2.6.99.2), encoded by ccq:N149_1191.

Subsystem: Vitamin B6 metabolism